Lysine biosynthesis in Streptomyces griseus subsp. griseus (strain JCM 4626 / NBRC 13350)
Subsystem of Path2Models BMID000000140768, a genome-scale metabolic model of Streptomyces griseus subsp. griseus (strain JCM 4626 / NBRC 13350). It holds 17 reactions and 24 genes.
The model assigns no subsystems; reactions are grouped by the KEGG pathway of their KEGG reaction, so a group may be only a fragment of its pathway. Arrows are two-way because the pipeline did not curate directions.

1. ATP:L-aspartate 4-phosphotransferase, EC 2.7.2.4
   ATP + L-aspartate(1-) <=> 4-phosphonato-L-aspartic acid(2-) + ADP  (intracellular)
   Genes: SGR_3372

2. L-Aspartate-4-semialdehyde:NADP+ oxidoreductase (phosphorylating), EC 1.2.1.11
   H(+) + 4-phosphonato-L-aspartic acid(2-) + NADPH <=> L-aspartate 4-semialdehyde + NADP(+) + phosphate  (intracellular)
   Genes: SGR_3371 or SGR_4887

3. L-Homoserine:NAD+ oxidoreductase, EC 1.1.1.3
   H(+) + NADH(2-) + L-aspartate 4-semialdehyde <=> L-homoserine zwitterion + NAD(+)  (intracellular)
   Genes: SGR_2182

4. L-homoserine:NADP+ oxidoreductase, EC 1.1.1.3
   H(+) + L-aspartate 4-semialdehyde + NADPH <=> L-homoserine zwitterion + NADP(+)  (intracellular)
   Genes: SGR_2182

5. 2,3,4,5-Tetrahydrodipicolinate:NADP+ oxidoreductase, EC 1.3.1.26
   H(+) + NADPH + (S)-2,3-dihydrodipicolinate <=> (S)-2,3,4,5-tetrahydrodipicolinate(2-) + NADP(+)  (intracellular)
   Genes: SGR_1781

6. 2,3,4,5-Tetrahydrodipicolinate:NAD+ oxidoreductase, EC 1.3.1.26
   H(+) + NADH(2-) + (S)-2,3-dihydrodipicolinate <=> (S)-2,3,4,5-tetrahydrodipicolinate(2-) + NAD(+)  (intracellular)
   Genes: SGR_1781

7. Succinyl-CoA:2,3,4,5-tetrahydropyridine-2,6-dicarboxylate N-succinyltransferase, EC 2.3.1.117
   H2O + (S)-2,3,4,5-tetrahydrodipicolinate(2-) + succinyl-CoA(5-) <=> CoA + L-2-succinylamino-6-oxoheptanedioate(3-)  (intracellular)
   Genes: SGR_5606

8. N-Succinyl-L-2,6-diaminoheptanedioate:2-oxoglutarate amino-transferase, EC 2.6.1.17
   L-2-succinylamino-6-oxoheptanedioate(3-) + L-glutamate <=> N-(3-carboxylatopropionyl)-LL-2,6-diaminopimelate(2-) + 2-oxoglutarate  (intracellular)
   Genes: SGR_3424

9. acetyl-CoA:2-oxoglutarate C-acetyltransferase (thioester-hydrolysing, carboxymethyl forming), EC 2.3.3.14, 4.1.3.21
   H2O + 2-oxoglutarate + acetyl-CoA(4-) <=> H(+) + (2R)-homocitrate + CoA  (intracellular)
   Genes: SGR_3476

10. 2-Hydroxybutane-1,2,4-tricarboxylate hydro-lyase, EC 4.2.1.114, 4.2.1.36, 4.2.1.79
   H2O + but-1-ene-1,2,4-tricarboxylate <=> (2R)-homocitrate  (intracellular)
   Genes: SGR_1506

11. N-Succinyl-LL-2,6-diaminoheptanedioate amidohydrolase, EC 3.5.1.18
   succinate(2-) + (2S,6S)-2,6-diaminopimelic acid dizwitterion <=> N-(3-carboxylatopropionyl)-LL-2,6-diaminopimelate(2-) + H2O  (intracellular)
   Genes: SGR_2386

12. L-aspartate-4-semialdehyde hydro-lyase [adding pyruvate and cyclizing; (2S,4S)-4-hydroxy-2,3,4,5-tetrahydrodipicolinate-forming], EC 4.3.3.-, 4.3.3.7
   pyruvate + L-aspartate 4-semialdehyde <=> H(+) + H2O + (4S)-4-hydroxy-2,3,4,5-tetrahydro-(2S)-dipicolinate  (intracellular)
   Genes: SGR_1626 or SGR_1776 or SGR_208 or SGR_5607 or SGR_6422 or SGR_6431

13. LysW:L-2-aminoadipate ligase (ADP-forming), EC 6.3.2.-
   alpha-Aminoadipate carrier protein LysW + L-2-aminoadipate + ATP <=> LysW-gamma-L-alpha-aminoadipate + ADP + phosphate  (intracellular)
   Genes: SGR_3478

14. UDP-N-acetylmuramoyl-L-alanyl-D-glutamyl-meso-2,6-diaminoheptanedioate:D-alanyl-D-alanine ligase(ADP-forming), EC 6.3.2.10, 6.3.2.15
   H(+) + UDP-N-acetylmuramoyl-L-alanyl-D-glutamyl-6-carboxy-L-lysyl-D-alanyl-D-alanine + ADP + phosphate <=> UDP-N-acetylmuramoyl-L-alanyl-D-gamma-glutamyl-meso-2,6-diaminoheptanedioate(4-) + ATP + D-alanyl-D-alanine  (intracellular)
   Genes: SGR_5417

15. UDP-N-acetylmuramoyl-L-alanyl-D-glutamate:(L)-meso-2,6-diaminoheptanedioate gamma-ligase (ADP-forming), EC 6.3.2.13
   H(+) + UDP-N-acetylmuramoyl-L-alanyl-D-gamma-glutamyl-meso-2,6-diaminoheptanedioate(4-) + ADP + phosphate <=> ATP + meso-2,6-diaminopimelic acid dizwitterion + UDP-N-acetylmuramoyl-L-alanyl-D-glutamate(4-)  (intracellular)
   Genes: SGR_186 or SGR_5416

16. LL-2,6-Diaminoheptanedioate 2-epimerase, EC 5.1.1.7
   (2S,6S)-2,6-diaminopimelic acid dizwitterion <=> meso-2,6-diaminopimelic acid dizwitterion  (intracellular)
   Genes: SGR_1727

17. meso-2,6-diaminoheptanedioate carboxy-lyase (L-lysine-forming), EC 4.1.1.20
   H(+) + meso-2,6-diaminopimelic acid dizwitterion <=> CO(2) + L-lysinium(1+)  (intracellular)
   Genes: SGR_2183 or SGR_2680 or SGR_773